Valine, leucine, and isoleucine metabolism in Escherichia coli UMNF18
Subsystem of AGORA2 Escherichia coli UMNF18, a genome-scale metabolic model of Escherichia coli UMNF18, version 2.01. It holds 29 reactions and 29 genes.

- 2 isobutyryl-CoA(4-) + O2 => 2 2-Methylprop-2-enoyl-CoA + 2 H2O in the cytosol. acyl-CoA dehydrogenase (Isobutiryl-CoA) (EC 1.3.8.1), encoded by UMNF18_RS24865.
- (R)-2,3-Dihydroxy-3-methylbutanoate => 3-methyl-2-oxobutanoate + H2O in the cytosol. dihydroxy-acid dehydratase (2,3-dihydroxy-3-methylbutanoate) (EC 4.2.1.9), encoded by 1050617.5.4619.peg.
- 3-Carboxy-3-hydroxy-4-methylpentanoate + CoA + H+ <=> 3-methyl-2-oxobutanoate + Acetyl-CoA + H2O in the cytosol. 3-methyl-2-oxobutanoate synthase (EC 2.3.3.13, 4.1.3.12), encoded by 1050617.5.73.peg.
- 2-Oxoglutarate + L-valine <=> 3-methyl-2-oxobutanoate + L-glutamate in the cytosol. Valine Transaminase (EC 2.6.1.42, 2.6.1.6), encoded by 1050617.5.4618_18.peg.
- Pyruvate + L-valine <=> 3-methyl-2-oxobutanoate + L-alanine in the cytosol. Valine-pyruvate aminotransferase, reversible (EC 2.6.1.66), encoded by 1050617.5.4419.peg.
- 2-Oxoglutarate + L-isoleucine <=> 3-methyl-2-oxopentanoate + L-glutamate in the cytosol. Isoleucine Transaminase (EC 2.6.1.42), encoded by 1050617.5.4618_18.peg.
- 3-methyl-2-oxopentanoate + CoA + NAD+ => 2-methylbutanoyl-CoA(4-) + CO2 + NADH in the cytosol. 2-oxoisovalerate dehydrogenase (acylating; 3-methyl-2-oxopentanoate) (EC 1.2.1.25), no gene assigned.
- 2 2-methylbutanoyl-CoA(4-) + O2 => 2 2-methylcrotonoyl-CoA(4-) + 2 H2O in the cytosol. (S)-2-methylbutanoyl-CoA:oxygen 2,3-oxidoreductase (EC 1.3.8.1), encoded by UMNF18_RS24865.
- 2-Oxoglutarate + L-leucine <=> 4-methyl-2-oxopentanoate + L-glutamate in the cytosol. Leucine Transaminase (EC 2.6.1.42, 2.6.1.6, 2.6.1.67), encoded by 1050617.5.4618_18.peg.
- 4-methyl-2-oxopentanoate + CoA + NAD+ <=> CO2 + Isovaleryl-CoA + NADH in the cytosol. 2-oxoisovalerate dehydrogenase (acylating; 4-methyl-2-oxopentaoate) (EC 1.2.1.25), no gene assigned.
- 3-hydroxy-2-methylpropanoate + NAD+ => 2-methyl-3-oxopropanoate + H+ + NADH in the cytosol. 3 hydroxyisobutyrate dehydrogenase (EC 1.1.1.31), encoded by UMNF18_RS12605 or UMNF18_RS04735.
- D-erythro-3-Methylmalate + NAD+ => 2-Oxobutanoate + CO2 + NADH in the cytosol. (2R,3S)-3-methylmalate:NAD+ oxidoreductase, encoded by 1050617.5.72.peg.
- 2-Oxobutanoate + Hydroxy ethyl Thiamin diphosphate <=> (S)-2-Aceto-2-hydroxybutanoate + Thiamine diphosphate in the cytosol. (S)-2-Aceto-2-hydroxybutanoate pyruvate-lyase (carboxylating) (EC 2.2.1.6), encoded by 1050617.5.4526_7.peg or 1050617.5.4527_6.peg or 1050617.5.4616_6.peg or 1050617.5.4617_7.peg or 1050617.5.76_6.peg or 1050617.5.77_7.peg.
- (S)-2-Aceto-2-hydroxybutanoate <=> (R)-3-Hydroxy-3-methyl-2-oxopentanoate in the cytosol. (S)-2-Aceto-2-hydroxybutanoate isomerase (EC 1.1.1.86, 5.4.99.3), encoded by UMNF18_RS05070.
- (R)-2,3-Dihydroxy-3-methylpentanoate + NADP+ <=> (R)-3-Hydroxy-3-methyl-2-oxopentanoate + H+ + NADPH in the cytosol. (R)-2,3-Dihydroxy-3-methylpentanoate:NADP+ oxidoreductase (EC 1.1.1.86), encoded by UMNF18_RS05070.
- (S)-2-Aceto-2-hydroxybutanoate + H+ + NADPH <=> (R)-2,3-Dihydroxy-3-methylpentanoate + NADP+ in the cytosol. ketol-acid reductoisomerase (2-Acetolactate) (EC 1.1.1.86), encoded by 1050617.5.4622.peg.
- (R)-2,3-Dihydroxy-3-methylpentanoate => 3-methyl-2-oxopentanoate + H2O in the cytosol. Dihydroxy-acid dehydratase (2,3-dihydroxy-3-methylpentanoate) (EC 4.2.1.9), encoded by 1050617.5.4619.peg.
- H+ + Pyruvate + Thiamine diphosphate => CO2 + Hydroxy ethyl Thiamin diphosphate in the cytosol. pyruvatethiamin diphosphate acetaldehydetransferase (EC 2.2.1.6), encoded by ((UMNF18_RS05100 or UMNF18_RS25600 or UMNF18_RS05565) and (UMNF18_RS05570 or UMNF18_RS25595 or UMNF18_RS05095)) or UMNF18_RS25430.
- (S)-2-Acetolactate + Thiamine diphosphate <=> Hydroxy ethyl Thiamin diphosphate + Pyruvate in the cytosol. 2-Acetolactate pyruvate-lyase (carboxylating) (EC 2.2.1.6), encoded by 1050617.5.4526_7.peg or 1050617.5.4527_6.peg or 1050617.5.4616_6.peg or 1050617.5.4617_7.peg or 1050617.5.76_6.peg or 1050617.5.77_7.peg.
- S-Acetyldihydrolipoamide + Thiamine diphosphate => Hydroxy ethyl Thiamin diphosphate + lipoamide in the cytosol. Lipoamide synthase (EC 1.2.4.1), encoded by UMNF18_RS25430.
- 3-Carboxy-2-hydroxy-4-methylpentanoate + NAD+ <=> 3-Carboxy-4-methyl-2-oxopentanoate + H+ + NADH in the cytosol. 3-isopropylmalate dehydrogenase (EC 1.1.1.85), encoded by 1050617.5.72.peg.
- 3-Carboxy-4-methyl-2-oxopentanoate + H+ => 4-methyl-2-oxopentanoate + CO2 in the cytosol. 2-Oxo-4-methyl-3-carboxypentanoate decarboxylation (EC 1.1.1.85), no gene assigned.
- 3-Carboxy-2-hydroxy-4-methylpentanoate <=> 2-Isopropylmaleate + H2O in the cytosol. 3-isopropylmalate dehydratase (EC 4.2.1.33), encoded by 1050617.5.70_16.peg or 1050617.5.71_15.peg.
- 2-Isopropylmaleate + H2O <=> 3-Carboxy-3-hydroxy-4-methylpentanoate in the cytosol. 2-isopropylmalate hydratase (EC 4.2.1.33), encoded by 1050617.5.70_16.peg or 1050617.5.71_15.peg.
- (R)-2,3-Dihydroxy-3-methylbutanoate + NADP+ <=> (S)-2-Acetolactate + H+ + NADPH in the cytosol. ketol-acid reductoisomerase (2,3-dihydroxy-3-methylbutanoate) (EC 1.1.1.86), encoded by 1050617.5.4622.peg.
- (S)-2-Acetolactate <=> 2-Oxo-3-hydroxyisovalerate in the cytosol. (S)-2-Acetolactate isomerase (EC 5.4.99.3, 1.1.1.86), encoded by 1050617.5.4622.peg.
- (R)-2,3-Dihydroxy-3-methylbutanoate + NADP+ <=> 2-Oxo-3-hydroxyisovalerate + H+ + NADPH in the cytosol. ketol-acid reductoisomerase (2,3-dihydroxy-3-methylbutanoate) (EC 1.1.1.86), encoded by 1050617.5.4622.peg.
- 2-methylacetoacetyl-CoA(4-) + CoA => Acetyl-CoA + Propanoyl-CoA in the cytosol. 2-Methylacetyl-CoA thiolase (EC 2.3.1.16), encoded by UMNF18_RS12600 or UMNF18_RS13400 or UMNF18_RS04740.
- H+ + (S)-methylmalonyl-CoA(5-) => CO2 + Propanoyl-CoA in the cytosol. Methylmalonyl Coenzyme A Decarboxylase (EC 4.1.1.9), encoded by UMNF18_RS09460.

Genes: UMNF18_RS05070, 1050617.5.73.peg, 1050617.5.4526_7.peg, 1050617.5.4527_6.peg, 1050617.5.4616_6.peg, 1050617.5.4617_7.peg, 1050617.5.76_6.peg, 1050617.5.77_7.peg, UMNF18_RS05100, UMNF18_RS25600, UMNF18_RS05565, UMNF18_RS05570, UMNF18_RS25595, UMNF18_RS05095, UMNF18_RS25430, UMNF18_RS24865, 1050617.5.4622.peg, 1050617.5.4619.peg, UMNF18_RS12605, UMNF18_RS04735, 1050617.5.4618_18.peg, 1050617.5.72.peg, 1050617.5.70_16.peg, 1050617.5.71_15.peg, UMNF18_RS12600, UMNF18_RS13400, UMNF18_RS04740, UMNF18_RS09460, 1050617.5.4419.peg